Metabolic pathways - Rosistilla carotiformis (part 1 of 7)
KEGG pathway rcf01100
Organism: Rosistilla carotiformis (Prokaryotes > Bacteria > Planctomycetota > Rosistilla)
Derived from the reference map by orthology, which does not show that the pathway is active here.
Only part of this genome's gene assignments is listed here.
Class: Pathway map

Fatty acid biosynthesis, elongation (module M00083, complete in this genome)
(1) Acetyl-[acyl-carrier protein] + Malonyl-[acyl-carrier protein] <=> Acetoacetyl-[acp]. Acetyl-[acyl-carrier protein] + Malonyl-[acyl-carrier protein] <=> Acetoacetyl-[acp] + CO2 + Acyl-carrier protein (R04355, EC 2.3.1.179). Catalysed by 3-oxoacyl-[acyl-carrier-protein] synthase II: fabF_1 (Poly24_02610), fabF_2 (Poly24_03780), fabF_3 (Poly24_13420), fabF_4 (Poly24_19910), fabF_5 (Poly24_36880), fabF_6 (Poly24_36890), fabF_7 (Poly24_55620).
(2) Acetoacetyl-[acp] <=> (3R)-3-Hydroxybutanoyl-[acyl-carrier protein]. (3R)-3-Hydroxybutanoyl-[acyl-carrier protein] + NADP+ <=> Acetoacetyl-[acp] + NADPH + H+ (R04533, EC 1.1.1.100). Catalysed by 3-oxoacyl-[acyl-carrier protein] reductase: fabG_2 (Poly24_02630), fabG_3 (Poly24_09830), fabG_6 (Poly24_28040), fabG_8 (Poly24_42480), fabG_10 (Poly24_50400).
(3) (3R)-3-Hydroxybutanoyl-[acyl-carrier protein] <=> But-2-enoyl-[acyl-carrier protein]. (3R)-3-Hydroxybutanoyl-[acyl-carrier protein] <=> But-2-enoyl-[acyl-carrier protein] + H2O (R04428, EC 4.2.1.59). Catalysed by 3-hydroxyacyl-[acyl-carrier-protein] dehydratase: fabZ_1 (Poly24_42680), fabZ_2 (Poly24_48290), fabZ_3 (Poly24_55630), fabZ_4 (Poly24_55650).
(4) But-2-enoyl-[acyl-carrier protein] <=> Butyryl-[acp]. Butyryl-[acp] + NAD+ <=> But-2-enoyl-[acyl-carrier protein] + NADH + H+ (R04429, EC 1.3.1.9). Catalysed by enoyl-[acyl-carrier protein] reductase I: fabI_1 (Poly24_23920), fabI_2 (Poly24_42670). Alternatively: Butyryl-[acp] + NADP+ <=> But-2-enoyl-[acyl-carrier protein] + NADPH + H+ (R04430, EC 1.3.1.10). Catalysed by enoyl-[acyl-carrier protein] reductase I: fabI_1, fabI_2.
(5) Butyryl-[acp] + Malonyl-[acyl-carrier protein] <=> 3-Oxohexanoyl-[acp]. Butyryl-[acp] + Malonyl-[acyl-carrier protein] <=> 3-Oxohexanoyl-[acp] + CO2 + Acyl-carrier protein (R04952, EC 2.3.1.179). Catalysed by 3-oxoacyl-[acyl-carrier-protein] synthase II: fabF_1, fabF_2, fabF_3, fabF_4, fabF_5, fabF_6, fabF_7.
(6) 3-Oxohexanoyl-[acp] <=> (3R)-3-Hydroxyhexanoyl-[acyl-carrier protein]. (3R)-3-Hydroxyhexanoyl-[acyl-carrier protein] + NADP+ <=> 3-Oxohexanoyl-[acp] + NADPH + H+ (R04953, EC 1.1.1.100). Catalysed by 3-oxoacyl-[acyl-carrier protein] reductase: fabG_2, fabG_3, fabG_6, fabG_8, fabG_10.
(7) (3R)-3-Hydroxyhexanoyl-[acyl-carrier protein] <=> trans-Hex-2-enoyl-[acp]. (3R)-3-Hydroxyhexanoyl-[acyl-carrier protein] <=> trans-Hex-2-enoyl-[acp] + H2O (R04954, EC 4.2.1.59). Catalysed by 3-hydroxyacyl-[acyl-carrier-protein] dehydratase: fabZ_1, fabZ_2, fabZ_3, fabZ_4.
(8) trans-Hex-2-enoyl-[acp] <=> Hexanoyl-[acp]. Hexanoyl-[acp] + NAD+ <=> trans-Hex-2-enoyl-[acp] + NADH + H+ (R04955, EC 1.3.1.9). Catalysed by enoyl-[acyl-carrier protein] reductase I: fabI_1, fabI_2. Alternatively: Hexanoyl-[acp] + NADP+ <=> trans-Hex-2-enoyl-[acp] + NADPH + H+ (R04956, EC 1.3.1.10). Catalysed by enoyl-[acyl-carrier protein] reductase I: fabI_1, fabI_2.
(9) Hexanoyl-[acp] + Malonyl-[acyl-carrier protein] <=> 3-Oxooctanoyl-[acp]. Hexanoyl-[acp] + Malonyl-[acyl-carrier protein] <=> 3-Oxooctanoyl-[acp] + CO2 + Acyl-carrier protein (R04957, EC 2.3.1.179). Catalysed by 3-oxoacyl-[acyl-carrier-protein] synthase II: fabF_1, fabF_2, fabF_3, fabF_4, fabF_5, fabF_6, fabF_7.
(10) 3-Oxooctanoyl-[acp] <=> (3R)-3-Hydroxyoctanoyl-[acyl-carrier protein]. (3R)-3-Hydroxyoctanoyl-[acyl-carrier protein] + NADP+ <=> 3-Oxooctanoyl-[acp] + NADPH + H+ (R04536, EC 1.1.1.100). Catalysed by 3-oxoacyl-[acyl-carrier protein] reductase: fabG_2, fabG_3, fabG_6, fabG_8, fabG_10.
(11) (3R)-3-Hydroxyoctanoyl-[acyl-carrier protein] <=> trans-Oct-2-enoyl-[acp]. (3R)-3-Hydroxyoctanoyl-[acyl-carrier protein] <=> trans-Oct-2-enoyl-[acp] + H2O (R04537, EC 4.2.1.59). Catalysed by 3-hydroxyacyl-[acyl-carrier-protein] dehydratase: fabZ_1, fabZ_2, fabZ_3, fabZ_4.
(12) trans-Oct-2-enoyl-[acp] <=> Octanoyl-[acp]. Octanoyl-[acp] + NAD+ <=> trans-Oct-2-enoyl-[acp] + NADH + H+ (R04958, EC 1.3.1.9). Catalysed by enoyl-[acyl-carrier protein] reductase I: fabI_1, fabI_2. Alternatively: Octanoyl-[acp] + NADP+ <=> trans-Oct-2-enoyl-[acp] + NADPH + H+ (R04959, EC 1.3.1.10). Catalysed by enoyl-[acyl-carrier protein] reductase I: fabI_1, fabI_2.
(13) Octanoyl-[acp] + Malonyl-[acyl-carrier protein] <=> 3-Oxodecanoyl-[acp]. Octanoyl-[acp] + Malonyl-[acyl-carrier protein] <=> 3-Oxodecanoyl-[acp] + CO2 + Acyl-carrier protein (R04960, EC 2.3.1.179). Catalysed by 3-oxoacyl-[acyl-carrier-protein] synthase II: fabF_1, fabF_2, fabF_3, fabF_4, fabF_5, fabF_6, fabF_7.
(14) 3-Oxodecanoyl-[acp] <=> (3R)-3-Hydroxydecanoyl-[acyl-carrier protein]. (3R)-3-Hydroxydecanoyl-[acyl-carrier protein] + NADP+ <=> 3-Oxodecanoyl-[acp] + NADPH (R04534, EC 1.1.1.100). Catalysed by 3-oxoacyl-[acyl-carrier protein] reductase: fabG_2, fabG_3, fabG_6, fabG_8, fabG_10.
(15) (3R)-3-Hydroxydecanoyl-[acyl-carrier protein] <=> trans-Dec-2-enoyl-[acp]. (3R)-3-Hydroxydecanoyl-[acyl-carrier protein] <=> trans-Dec-2-enoyl-[acp] + H2O (R04535, EC 4.2.1.59). Catalysed by 3-hydroxyacyl-[acyl-carrier-protein] dehydratase: fabZ_1, fabZ_2, fabZ_3, fabZ_4.
(16) trans-Dec-2-enoyl-[acp] <=> Decanoyl-[acp]. Decanoyl-[acp] + NAD+ <=> trans-Dec-2-enoyl-[acp] + NADH + H+ (R04961, EC 1.3.1.9). Catalysed by enoyl-[acyl-carrier protein] reductase I: fabI_1, fabI_2. Alternatively: Decanoyl-[acp] + NADP+ <=> trans-Dec-2-enoyl-[acp] + NADPH + H+ (R04962, EC 1.3.1.10). Catalysed by enoyl-[acyl-carrier protein] reductase I: fabI_1, fabI_2.
(17) Decanoyl-[acp] + Malonyl-[acyl-carrier protein] <=> 3-Oxododecanoyl-[acp]. Decanoyl-[acp] + Malonyl-[acyl-carrier protein] <=> 3-Oxododecanoyl-[acp] + CO2 + Acyl-carrier protein (R04963, EC 2.3.1.179). Catalysed by 3-oxoacyl-[acyl-carrier-protein] synthase II: fabF_1, fabF_2, fabF_3, fabF_4, fabF_5, fabF_6, fabF_7.
(18) 3-Oxododecanoyl-[acp] <=> (3R)-3-Hydroxydodecanoyl-[acyl-carrier protein]. (3R)-3-Hydroxydodecanoyl-[acyl-carrier protein] + NADP+ <=> 3-Oxododecanoyl-[acp] + NADPH + H+ (R04964, EC 1.1.1.100). Catalysed by 3-oxoacyl-[acyl-carrier protein] reductase: fabG_2, fabG_3, fabG_6, fabG_8, fabG_10.
(19) (3R)-3-Hydroxydodecanoyl-[acyl-carrier protein] <=> trans-Dodec-2-enoyl-[acp]. (3R)-3-Hydroxydodecanoyl-[acyl-carrier protein] <=> trans-Dodec-2-enoyl-[acp] + H2O (R04965, EC 4.2.1.59). Catalysed by 3-hydroxyacyl-[acyl-carrier-protein] dehydratase: fabZ_1, fabZ_2, fabZ_3, fabZ_4.
(20) trans-Dodec-2-enoyl-[acp] <=> Dodecanoyl-[acyl-carrier protein]. Dodecanoyl-[acyl-carrier protein] + NAD+ <=> trans-Dodec-2-enoyl-[acp] + NADH + H+ (R04724, EC 1.3.1.9). Catalysed by enoyl-[acyl-carrier protein] reductase I: fabI_1, fabI_2. Alternatively: Dodecanoyl-[acyl-carrier protein] + NADP+ <=> trans-Dodec-2-enoyl-[acp] + NADPH + H+ (R04725, EC 1.3.1.10). Catalysed by enoyl-[acyl-carrier protein] reductase I: fabI_1, fabI_2.
(21) Dodecanoyl-[acyl-carrier protein] + Malonyl-[acyl-carrier protein] <=> 3-Oxotetradecanoyl-[acp]. Dodecanoyl-[acyl-carrier protein] + Malonyl-[acyl-carrier protein] <=> 3-Oxotetradecanoyl-[acp] + CO2 + Acyl-carrier protein (R04726, EC 2.3.1.179). Catalysed by 3-oxoacyl-[acyl-carrier-protein] synthase II: fabF_1, fabF_2, fabF_3, fabF_4, fabF_5, fabF_6, fabF_7.
(22) 3-Oxotetradecanoyl-[acp] <=> (3R)-3-Hydroxytetradecanoyl-[acyl-carrier protein]. (3R)-3-Hydroxytetradecanoyl-[acyl-carrier protein] + NADP+ <=> 3-Oxotetradecanoyl-[acp] + NADPH + H+ (R04566, EC 1.1.1.100). Catalysed by 3-oxoacyl-[acyl-carrier protein] reductase: fabG_2, fabG_3, fabG_6, fabG_8, fabG_10.
(23) (3R)-3-Hydroxytetradecanoyl-[acyl-carrier protein] <=> trans-Tetradec-2-enoyl-[acp]. (3R)-3-Hydroxytetradecanoyl-[acyl-carrier protein] <=> trans-Tetradec-2-enoyl-[acp] + H2O (R04568, EC 4.2.1.59). Catalysed by 3-hydroxyacyl-[acyl-carrier-protein] dehydratase: fabZ_1, fabZ_2, fabZ_3, fabZ_4.
(24) trans-Tetradec-2-enoyl-[acp] <=> Tetradecanoyl-[acp]. Tetradecanoyl-[acp] + NAD+ <=> trans-Tetradec-2-enoyl-[acp] + NADH + H+ (R04966, EC 1.3.1.9). Catalysed by enoyl-[acyl-carrier protein] reductase I: fabI_1, fabI_2. Alternatively: Tetradecanoyl-[acp] + NADP+ <=> trans-Tetradec-2-enoyl-[acp] + NADPH + H+ (R04967, EC 1.3.1.10). Catalysed by enoyl-[acyl-carrier protein] reductase I: fabI_1, fabI_2.
(25) Tetradecanoyl-[acp] + Malonyl-[acyl-carrier protein] <=> 3-Oxohexadecanoyl-[acp]. Tetradecanoyl-[acp] + Malonyl-[acyl-carrier protein] <=> 3-Oxohexadecanoyl-[acp] + CO2 + Acyl-carrier protein (R04968, EC 2.3.1.179). Catalysed by 3-oxoacyl-[acyl-carrier-protein] synthase II: fabF_1, fabF_2, fabF_3, fabF_4, fabF_5, fabF_6, fabF_7.
(26) 3-Oxohexadecanoyl-[acp] <=> (3R)-3-Hydroxypalmitoyl-[acyl-carrier protein]. (3R)-3-Hydroxypalmitoyl-[acyl-carrier protein] + NADP+ <=> 3-Oxohexadecanoyl-[acp] + NADPH + H+ (R04543, EC 1.1.1.100). Catalysed by 3-oxoacyl-[acyl-carrier protein] reductase: fabG_2, fabG_3, fabG_6, fabG_8, fabG_10.
(27) (3R)-3-Hydroxypalmitoyl-[acyl-carrier protein] <=> trans-Hexadec-2-enoyl-[acp]. (3R)-3-Hydroxypalmitoyl-[acyl-carrier protein] <=> trans-Hexadec-2-enoyl-[acp] + H2O (R04544, EC 4.2.1.59). Catalysed by 3-hydroxyacyl-[acyl-carrier-protein] dehydratase: fabZ_1, fabZ_2, fabZ_3, fabZ_4.
(28) trans-Hexadec-2-enoyl-[acp] <=> Hexadecanoyl-[acp]. Hexadecanoyl-[acp] + NAD+ <=> trans-Hexadec-2-enoyl-[acp] + NADH + H+ (R04969, EC 1.3.1.9). Catalysed by enoyl-[acyl-carrier protein] reductase I: fabI_1, fabI_2. Alternatively: Hexadecanoyl-[acp] + NADP+ <=> trans-Hexadec-2-enoyl-[acp] + NADPH + H+ (R04970, EC 1.3.1.10). Catalysed by enoyl-[acyl-carrier protein] reductase I: fabI_1, fabI_2.

Citrate cycle (TCA cycle, Krebs cycle) (module M00009, complete in this genome)
(1) Acetyl-CoA + Oxaloacetate <=> Citrate. Citrate + CoA <=> Acetyl-CoA + H2O + Oxaloacetate (R00351, EC 2.3.3.1, 2.3.3.5). Catalysed by citrate synthase: gltA2 (Poly24_35470); 2-methylcitrate synthase: prpC (Poly24_37130).
(2) Citrate <=> Isocitrate. Citrate <=> cis-Aconitate + H2O (R01325, EC 4.2.1.3). Catalysed by aconitate hydratase: acn (Poly24_20280). Then: Isocitrate <=> cis-Aconitate + H2O (R01900, EC 4.2.1.3). Catalysed by aconitate hydratase: acn. Alternatively: Citrate <=> Isocitrate (R01324, EC 4.2.1.3). Catalysed by aconitate hydratase: acn.
(3) Isocitrate <=> 2-Oxoglutarate. Isocitrate + NADP+ <=> Oxalosuccinate + NADPH + H+ (R01899, EC 1.1.1.42). Catalysed by isocitrate dehydrogenase: icd (Poly24_10210). Then: Oxalosuccinate <=> 2-Oxoglutarate + CO2 (R00268, EC 1.1.1.42). Catalysed by isocitrate dehydrogenase: icd. Alternatively: Isocitrate + NADP+ <=> 2-Oxoglutarate + CO2 + NADPH + H+ (R00267, EC 1.1.1.42). Catalysed by isocitrate dehydrogenase: icd.
(4) 2-Oxoglutarate + Enzyme N6-(lipoyl)lysine => [Dihydrolipoyllysine-residue succinyltransferase] S-succinyldihydrolipoyllysine. 2-Oxoglutarate + Thiamin diphosphate <=> 3-Carboxy-1-hydroxypropyl-ThPP + CO2 (R00621, EC 1.2.4.2). Catalysed by 2-oxoglutarate dehydrogenase E1 component: kgd (Poly24_05710). Then: 3-Carboxy-1-hydroxypropyl-ThPP + Enzyme N6-(lipoyl)lysine <=> [Dihydrolipoyllysine-residue succinyltransferase] S-succinyldihydrolipoyllysine + Thiamin diphosphate (R03316, EC 1.2.4.2). Catalysed by 2-oxoglutarate dehydrogenase E1 component: kgd. Alternatively: 2-Oxoglutarate + Enzyme N6-(lipoyl)lysine <=> [Dihydrolipoyllysine-residue succinyltransferase] S-succinyldihydrolipoyllysine + CO2 (R01700, EC 1.2.4.2). Catalysed by 2-oxoglutarate dehydrogenase E1 component: kgd.
(5) [Dihydrolipoyllysine-residue succinyltransferase] S-succinyldihydrolipoyllysine => Succinyl-CoA + Enzyme N6-(dihydrolipoyl)lysine. Succinyl-CoA + Enzyme N6-(dihydrolipoyl)lysine <=> CoA + [Dihydrolipoyllysine-residue succinyltransferase] S-succinyldihydrolipoyllysine (R02570, EC 2.3.1.61). Catalysed by 2-oxoglutarate dehydrogenase E2 component (dihydrolipoamide succinyltransferase): sucB (Poly24_28990).
(6) Enzyme N6-(dihydrolipoyl)lysine <=> Enzyme N6-(lipoyl)lysine. Enzyme N6-(dihydrolipoyl)lysine + NAD+ <=> Enzyme N6-(lipoyl)lysine + NADH + H+ (R07618, EC 1.8.1.4). Catalysed by dihydrolipoyl dehydrogenase: lpdA (Poly24_02450), lpd (Poly24_10610).
Alternative to steps 4-5: 2-Oxoglutarate <=> Succinyl-CoA. 2 Reduced ferredoxin + Succinyl-CoA + CO2 + 2 H+ <=> 2 Oxidized ferredoxin + 2-Oxoglutarate + CoA (R01197, EC 1.2.7.11, 1.2.7.3). Catalysed by 2-oxoglutarate/2-oxoacid ferredoxin oxidoreductase subunit alpha: korA (Poly24_35540); 2-oxoglutarate/2-oxoacid ferredoxin oxidoreductase subunit beta: korB (Poly24_35530).
(7) Succinyl-CoA <=> Succinate. ATP + Succinate + CoA <=> ADP + Orthophosphate + Succinyl-CoA (R00405, EC 6.2.1.5). Catalysed by succinyl-CoA synthetase alpha subunit: sucD_1 (Poly24_21030); succinyl-CoA synthetase beta subunit: sucC (Poly24_21040).
(8) Succinate <=> Fumarate. Quinone + Succinate <=> Hydroquinone + Fumarate (R02164, EC 1.3.5.1). Catalysed by succinate dehydrogenase flavoprotein subunit: frdA (Poly24_44610); succinate dehydrogenase iron-sulfur subunit: frdB (Poly24_44620); succinate dehydrogenase cytochrome b subunit: sdhC (Poly24_44600).
(9) Fumarate <=> (S)-Malate. (S)-Malate <=> Fumarate + H2O (R01082, EC 4.2.1.2). Catalysed by fumarate hydratase, class II: fumC (Poly24_47530).
(10) (S)-Malate <=> Oxaloacetate. (S)-Malate + NAD+ <=> Oxaloacetate + NADH + H+ (R00342, EC 1.1.1.37). Catalysed by malate dehydrogenase: mdh (Poly24_07280).

Pentose phosphate pathway (Pentose phosphate cycle) (module M00004, complete in this genome)
(1) beta-D-Glucose 6-phosphate <=> D-Glucono-1,5-lactone 6-phosphate. beta-D-Glucose 6-phosphate + NADP+ <=> D-Glucono-1,5-lactone 6-phosphate + NADPH + H+ (R02736, EC 1.1.1.363, 1.1.1.49). Catalysed by glucose-6-phosphate 1-dehydrogenase: zwf (Poly24_16800). Alternatively: beta-D-Glucose 6-phosphate + NAD+ <=> D-Glucono-1,5-lactone 6-phosphate + NADH + H+ (R10907, EC 1.1.1.363). Catalysed by glucose-6-phosphate 1-dehydrogenase: zwf.
(2) D-Glucono-1,5-lactone 6-phosphate <=> 6-Phospho-D-gluconate. D-Glucono-1,5-lactone 6-phosphate + H2O <=> 6-Phospho-D-gluconate (R02035, EC 3.1.1.31). Catalysed by 6-phosphogluconolactonase: pgl_2 (Poly24_22370); 6-phosphogluconolactonase: pgl_1 (Poly24_21010), pgl_3 (Poly24_27080), pgl_4 (Poly24_29370).
(3) 6-Phospho-D-gluconate <=> D-Ribulose 5-phosphate. 6-Phospho-D-gluconate + NADP+ <=> D-Ribulose 5-phosphate + CO2 + NADPH + H+ (R01528, EC 1.1.1.44). Catalysed by 6-phosphogluconate dehydrogenase: gndA (Poly24_21080). Alternatively: 6-Phospho-D-gluconate + NAD+ <=> D-Ribulose 5-phosphate + CO2 + NADH + H+ (R10221, EC 1.1.1.343). Catalysed by 6-phosphogluconate dehydrogenase: gndA.
(4) D-Ribulose 5-phosphate <=> D-Xylulose 5-phosphate (R01529, EC 5.1.3.1). Catalysed by ribulose-phosphate 3-epimerase: rpe_2 (Poly24_46280).
(5) From the product of step 3: D-Ribulose 5-phosphate <=> D-Ribose 5-phosphate. D-Ribose 5-phosphate <=> D-Ribulose 5-phosphate (R01056, EC 5.3.1.6). Catalysed by ribose 5-phosphate isomerase B: rpiB (Poly24_16040), ywlF (Poly24_47830).
(6) D-Ribose 5-phosphate + D-Xylulose 5-phosphate <=> Sedoheptulose 7-phosphate + D-Glyceraldehyde 3-phosphate. Sedoheptulose 7-phosphate + D-Glyceraldehyde 3-phosphate <=> D-Ribose 5-phosphate + D-Xylulose 5-phosphate (R01641, EC 2.2.1.1). Catalysed by transketolase: tktB (Poly24_11840), tkt (Poly24_33010).
(7) Sedoheptulose 7-phosphate + D-Glyceraldehyde 3-phosphate <=> D-Erythrose 4-phosphate + D-Fructose 6-phosphate (R08575, EC 2.2.1.2). Catalysed by transaldolase: tal_1 (Poly24_11860), tal_2 (Poly24_47090).
(8) D-Erythrose 4-phosphate + D-Xylulose 5-phosphate <=> D-Fructose 6-phosphate + D-Glyceraldehyde 3-phosphate. D-Fructose 6-phosphate + D-Glyceraldehyde 3-phosphate <=> D-Erythrose 4-phosphate + D-Xylulose 5-phosphate (R01067, EC 2.2.1.1). Catalysed by transketolase: tktB, tkt.
(9) D-Fructose 6-phosphate <=> alpha-D-Glucose 6-phosphate. alpha-D-Glucose 6-phosphate <=> D-Fructose 6-phosphate (R13199, EC 5.3.1.9). Catalysed by glucose-6-phosphate isomerase: pgi_1 (Poly24_26790), pgi_2 (Poly24_51790).
(10) alpha-D-Glucose 6-phosphate <=> beta-D-Glucose 6-phosphate (R02739, EC 5.1.3.15, 5.3.1.9). Catalysed by glucose-6-phosphate 1-epimerase: yeaD (Poly24_15030); glucose-6-phosphate isomerase: pgi_1, pgi_2.

Valine/isoleucine biosynthesis, pyruvate => valine / 2-oxobutanoate => isoleucine (module M00019, complete in this genome)
(1) Pyruvate <=> (S)-2-Acetolactate. (S)-2-Acetolactate + CO2 <=> 2 Pyruvate (R00226, EC 2.2.1.6). Catalysed by acetolactate synthase I/II/III large subunit: ilvB (Poly24_15220); acetolactate synthase I/III small subunit: ilvH (Poly24_24050).
(2) (S)-2-Acetolactate <=> 3-Hydroxy-3-methyl-2-oxobutanoic acid (R05071, EC 1.1.1.86). Catalysed by ketol-acid reductoisomerase: ilvC (Poly24_24040).
(3) 3-Hydroxy-3-methyl-2-oxobutanoic acid => (R)-2,3-Dihydroxy-3-methylbutanoate. (R)-2,3-Dihydroxy-3-methylbutanoate + NADP+ <=> 3-Hydroxy-3-methyl-2-oxobutanoic acid + NADPH + H+ (R04440, EC 1.1.1.86). Catalysed by ketol-acid reductoisomerase: ilvC.
Alternative to steps 2-3: (S)-2-Acetolactate => (R)-2,3-Dihydroxy-3-methylbutanoate. (R)-2,3-Dihydroxy-3-methylbutanoate + NADP+ <=> (S)-2-Acetolactate + NADPH + H+ (R04439, EC 1.1.1.86). Catalysed by ketol-acid reductoisomerase: ilvC.
(4) (R)-2,3-Dihydroxy-3-methylbutanoate <=> 3-Methyl-2-oxobutanoic acid. (R)-2,3-Dihydroxy-3-methylbutanoate <=> 3-Methyl-2-oxobutanoic acid + H2O (R04441, EC 4.2.1.9). Catalysed by dihydroxy-acid dehydratase: ilvD_2 (Poly24_54660).
(5) 3-Methyl-2-oxobutanoic acid <=> L-Valine. L-Valine + 2-Oxoglutarate <=> 3-Methyl-2-oxobutanoic acid + L-Glutamate (R01214, EC 2.6.1.42). Catalysed by branched-chain amino acid aminotransferase: ilvE_1 (Poly24_30380), ilvE_2 (Poly24_46840).
(6) New starting compound: 2-Oxobutanoate <=> (S)-2-Aceto-2-hydroxybutanoate. Pyruvate + 2-Oxobutanoate <=> (S)-2-Aceto-2-hydroxybutanoate + CO2 (R08648, EC 2.2.1.6). Catalysed by acetolactate synthase I/II/III large subunit: ilvB; acetolactate synthase I/III small subunit: ilvH.
(7) (S)-2-Aceto-2-hydroxybutanoate <=> (R)-3-Hydroxy-3-methyl-2-oxopentanoate (R05069, EC 1.1.1.86). Catalysed by ketol-acid reductoisomerase: ilvC.
(8) (R)-3-Hydroxy-3-methyl-2-oxopentanoate => (R)-2,3-Dihydroxy-3-methylpentanoate. (R)-2,3-Dihydroxy-3-methylpentanoate + NADP+ <=> (R)-3-Hydroxy-3-methyl-2-oxopentanoate + NADPH + H+ (R05068, EC 1.1.1.86). Catalysed by ketol-acid reductoisomerase: ilvC.
(9) (R)-2,3-Dihydroxy-3-methylpentanoate <=> (S)-3-Methyl-2-oxopentanoic acid. (R)-2,3-Dihydroxy-3-methylpentanoate <=> (S)-3-Methyl-2-oxopentanoic acid + H2O (R05070, EC 4.2.1.9). Catalysed by dihydroxy-acid dehydratase: ilvD_2.
(10) (S)-3-Methyl-2-oxopentanoic acid <=> L-Isoleucine. L-Isoleucine + 2-Oxoglutarate <=> (S)-3-Methyl-2-oxopentanoic acid + L-Glutamate (R02199, EC 2.6.1.42). Catalysed by branched-chain amino acid aminotransferase: ilvE_1, ilvE_2.

De novo purine biosynthesis, PRPP + glutamine => IMP (module M00048, complete in this genome)
(1) 5-Phospho-alpha-D-ribose 1-diphosphate + L-Glutamine <=> 5-Phosphoribosylamine. 5-Phosphoribosylamine + Diphosphate + L-Glutamate <=> L-Glutamine + 5-Phospho-alpha-D-ribose 1-diphosphate + H2O (R01072, EC 2.4.2.14). Catalysed by amidophosphoribosyltransferase: purF (Poly24_51080).
(2) 5-Phosphoribosylamine <=> 5'-Phosphoribosylglycinamide. ATP + 5-Phosphoribosylamine + Glycine <=> ADP + Orthophosphate + 5'-Phosphoribosylglycinamide (R04144, EC 6.3.4.13). Catalysed by phosphoribosylamine---glycine ligase: purD (Poly24_06940).
(3) 5'-Phosphoribosylglycinamide <=> 5'-Phosphoribosyl-N-formylglycinamide. 10-Formyltetrahydrofolate + 5'-Phosphoribosylglycinamide <=> Tetrahydrofolate + 5'-Phosphoribosyl-N-formylglycinamide (R04325, EC 2.1.2.2). Catalysed by phosphoribosylglycinamide formyltransferase 1: purN (Poly24_19420).
(4) 5'-Phosphoribosyl-N-formylglycinamide <=> 2-(Formamido)-N1-(5'-phosphoribosyl)acetamidine. ATP + 5'-Phosphoribosyl-N-formylglycinamide + L-Glutamine + H2O <=> ADP + Orthophosphate + 2-(Formamido)-N1-(5'-phosphoribosyl)acetamidine + L-Glutamate (R04463, EC 6.3.5.3). Catalysed by phosphoribosylformylglycinamidine synthase subunit PurQ / glutaminase: purQ (Poly24_43730); phosphoribosylformylglycinamidine synthase subunit PurSL: purL (Poly24_24500).
(5) 2-(Formamido)-N1-(5'-phosphoribosyl)acetamidine <=> Aminoimidazole ribotide. ATP + 2-(Formamido)-N1-(5'-phosphoribosyl)acetamidine <=> ADP + Orthophosphate + Aminoimidazole ribotide (R04208, EC 6.3.3.1). Catalysed by phosphoribosylformylglycinamidine cyclo-ligase: purM (Poly24_53970).
(6) Aminoimidazole ribotide <=> 5-Carboxyamino-1-(5-phospho-D-ribosyl)imidazole. ATP + Aminoimidazole ribotide + HCO3- <=> ADP + Orthophosphate + 5-Carboxyamino-1-(5-phospho-D-ribosyl)imidazole (R07404, EC 6.3.4.18). Catalysed by 5-(carboxyamino)imidazole ribonucleotide synthase: purK (Poly24_44780).
(7) 5-Carboxyamino-1-(5-phospho-D-ribosyl)imidazole <=> 1-(5-Phospho-D-ribosyl)-5-amino-4-imidazolecarboxylate (R07405, EC 5.4.99.18). Catalysed by 5-(carboxyamino)imidazole ribonucleotide mutase: purE (Poly24_44770).
(8) 1-(5-Phospho-D-ribosyl)-5-amino-4-imidazolecarboxylate <=> 1-(5'-Phosphoribosyl)-5-amino-4-(N-succinocarboxamide)-imidazole. ATP + 1-(5-Phospho-D-ribosyl)-5-amino-4-imidazolecarboxylate + L-Aspartate <=> ADP + Orthophosphate + 1-(5'-Phosphoribosyl)-5-amino-4-(N-succinocarboxamide)-imidazole (R04591, EC 6.3.2.6). Catalysed by phosphoribosylaminoimidazole-succinocarboxamide synthase: purC (Poly24_33140).
(9) 1-(5'-Phosphoribosyl)-5-amino-4-(N-succinocarboxamide)-imidazole <=> 1-(5'-Phosphoribosyl)-5-amino-4-imidazolecarboxamide. 1-(5'-Phosphoribosyl)-5-amino-4-(N-succinocarboxamide)-imidazole <=> Fumarate + 1-(5'-Phosphoribosyl)-5-amino-4-imidazolecarboxamide (R04559, EC 4.3.2.2). Catalysed by adenylosuccinate lyase: purB (Poly24_21940).
(10) 1-(5'-Phosphoribosyl)-5-amino-4-imidazolecarboxamide <=> 1-(5'-Phosphoribosyl)-5-formamido-4-imidazolecarboxamide. 10-Formyltetrahydrofolate + 1-(5'-Phosphoribosyl)-5-amino-4-imidazolecarboxamide <=> Tetrahydrofolate + 1-(5'-Phosphoribosyl)-5-formamido-4-imidazolecarboxamide (R04560, EC 2.1.2.3). Catalysed by phosphoribosylaminoimidazolecarboxamide formyltransferase / IMP cyclohydrolase: purH (Poly24_24630).
(11) 1-(5'-Phosphoribosyl)-5-formamido-4-imidazolecarboxamide <=> IMP. IMP + H2O <=> 1-(5'-Phosphoribosyl)-5-formamido-4-imidazolecarboxamide (R01127, EC 3.5.4.10). Catalysed by phosphoribosylaminoimidazolecarboxamide formyltransferase / IMP cyclohydrolase: purH.

Histidine biosynthesis, PRPP => histidine (module M00026, complete in this genome)
(1) 5-Phospho-alpha-D-ribose 1-diphosphate <=> 1-(5-Phospho-D-ribosyl)-ATP. 1-(5-Phospho-D-ribosyl)-ATP + Diphosphate <=> ATP + 5-Phospho-alpha-D-ribose 1-diphosphate (R01071, EC 2.4.2.17). Catalysed by ATP phosphoribosyltransferase: hisG (Poly24_31720).
(2) 1-(5-Phospho-D-ribosyl)-ATP <=> Phosphoribosyl-AMP. 1-(5-Phospho-D-ribosyl)-ATP + H2O <=> Phosphoribosyl-AMP + Diphosphate (R04035, EC 3.6.1.31). Catalysed by phosphoribosyl-ATP pyrophosphohydrolase: hisE (Poly24_31710).
(3) Phosphoribosyl-AMP <=> 5-(5-Phospho-D-ribosylaminoformimino)-1-(5-phosphoribosyl)-imidazole-4-carboxamide. Phosphoribosyl-AMP + H2O <=> 5-(5-Phospho-D-ribosylaminoformimino)-1-(5-phosphoribosyl)-imidazole-4-carboxamide (R04037, EC 3.5.4.19). Catalysed by phosphoribosyl-AMP cyclohydrolase: Poly24_45780.
(4) 5-(5-Phospho-D-ribosylaminoformimino)-1-(5-phosphoribosyl)-imidazole-4-carboxamide <=> N-(5'-Phospho-D-1'-ribulosylformimino)-5-amino-1-(5''-phospho-D-ribosyl)-4-imidazolecarboxamide (R04640, EC 5.3.1.16). Catalysed by phosphoribosylformimino-5-aminoimidazole carboxamide ribotide isomerase: Poly24_08170, hisA (Poly24_48390).
(5) N-(5'-Phospho-D-1'-ribulosylformimino)-5-amino-1-(5''-phospho-D-ribosyl)-4-imidazolecarboxamide <=> D-erythro-1-(Imidazol-4-yl)glycerol 3-phosphate. N-(5'-Phospho-D-1'-ribulosylformimino)-5-amino-1-(5''-phospho-D-ribosyl)-4-imidazolecarboxamide + L-Glutamine <=> D-erythro-1-(Imidazol-4-yl)glycerol 3-phosphate + 1-(5'-Phosphoribosyl)-5-amino-4-imidazolecarboxamide + L-Glutamate (R04558, EC 4.3.2.10). Catalysed by imidazole glycerol-phosphate synthase subunit HisF: hisF (Poly24_16860); imidazole glycerol-phosphate synthase subunit HisH: hisH1 (Poly24_38630).
(6) D-erythro-1-(Imidazol-4-yl)glycerol 3-phosphate <=> 3-(Imidazol-4-yl)-2-oxopropyl phosphate. D-erythro-1-(Imidazol-4-yl)glycerol 3-phosphate <=> 3-(Imidazol-4-yl)-2-oxopropyl phosphate + H2O (R03457, EC 4.2.1.19). Catalysed by imidazoleglycerol-phosphate dehydratase: hisB (Poly24_03310).
(7) 3-(Imidazol-4-yl)-2-oxopropyl phosphate <=> L-Histidinol phosphate. L-Histidinol phosphate + 2-Oxoglutarate <=> 3-(Imidazol-4-yl)-2-oxopropyl phosphate + L-Glutamate (R03243, EC 2.6.1.9). Catalysed by histidinol-phosphate aminotransferase: hisC (Poly24_03550).
(8) L-Histidinol phosphate <=> L-Histidinol. L-Histidinol phosphate + H2O <=> L-Histidinol + Orthophosphate (R03013, EC 3.1.3.15). Catalysed by histidinol-phosphatase (PHP family): hisK (Poly24_24530); histidinol-phosphatase: hisN (Poly24_04920).
(9) L-Histidinol <=> L-Histidinal. L-Histidinol + NAD+ <=> L-Histidinal + NADH + H+ (R03012, EC 1.1.1.23). Catalysed by histidinol dehydrogenase: hisD (Poly24_03560).
(10) L-Histidinal <=> L-Histidine. L-Histidinal + H2O + NAD+ <=> L-Histidine + NADH + H+ (R01163, EC 1.1.1.23). Catalysed by histidinol dehydrogenase: hisD.

Glycolysis (Embden-Meyerhof pathway), glucose => pyruvate (module M00001, complete in this genome)
(1) alpha-D-Glucose <=> alpha-D-Glucose 6-phosphate. ATP + alpha-D-Glucose <=> ADP + alpha-D-Glucose 6-phosphate (R01786, EC 2.7.1.2). Catalysed by glucokinase: glcK_1 (Poly24_02580), glcK_2 (Poly24_35760).
(2) alpha-D-Glucose 6-phosphate <=> D-Fructose 6-phosphate. Reaction R13199 (pgi_1, pgi_2), as in step 9 of module M00004.
(3) D-Fructose 6-phosphate <=> D-Fructose 1,6-bisphosphate. ATP + D-Fructose 6-phosphate <=> ADP + D-Fructose 1,6-bisphosphate (R00756, EC 2.7.1.11). Catalysed by 6-phosphofructokinase 1: pfp (Poly24_20540); ATP-dependent phosphofructokinase / diphosphate-dependent phosphofructokinase: pfkA (Poly24_11170), pfkA1 (Poly24_25860).
(4) D-Fructose 1,6-bisphosphate <=> Glycerone phosphate + D-Glyceraldehyde 3-phosphate (R01068, EC 4.1.2.13). Catalysed by fructose-bisphosphate aldolase, class II: fbaA (Poly24_20430).
(5) Glycerone phosphate <=> D-Glyceraldehyde 3-phosphate. D-Glyceraldehyde 3-phosphate <=> Glycerone phosphate (R01015, EC 5.3.1.1). Catalysed by triosephosphate isomerase (TIM): Poly24_21710.
(6) D-Glyceraldehyde 3-phosphate <=> 3-Phospho-D-glyceroyl phosphate. D-Glyceraldehyde 3-phosphate + Orthophosphate + NAD+ <=> 3-Phospho-D-glyceroyl phosphate + NADH + H+ (R01061, EC 1.2.1.12). Catalysed by glyceraldehyde 3-phosphate dehydrogenase (phosphorylating): gapA (Poly24_38140).
(7) 3-Phospho-D-glyceroyl phosphate <=> 3-Phospho-D-glycerate. ATP + 3-Phospho-D-glycerate <=> ADP + 3-Phospho-D-glyceroyl phosphate (R01512, EC 2.7.2.3). Catalysed by phosphoglycerate kinase: pgk (Poly24_22280).
(8) 3-Phospho-D-glycerate <=> 2-Phospho-D-glycerate. 2-Phospho-D-glycerate <=> 3-Phospho-D-glycerate (R01518, EC 5.4.2.11, 5.4.2.12). Catalysed by 2,3-bisphosphoglycerate-dependent phosphoglycerate mutase: Poly24_18470; 2,3-bisphosphoglycerate-independent phosphoglycerate mutase: gpmI (Poly24_51780); 2,3-bisphosphoglycerate-independent phosphoglycerate mutase: Poly24_33330.
(9) 2-Phospho-D-glycerate <=> Phosphoenolpyruvate. 2-Phospho-D-glycerate <=> Phosphoenolpyruvate + H2O (R00658, EC 4.2.1.11). Catalysed by enolase 1/2/3: eno (Poly24_02080).
(10) Phosphoenolpyruvate <=> Pyruvate. ATP + Pyruvate <=> ADP + Phosphoenolpyruvate (R00200, EC 2.7.1.40). Catalysed by pyruvate kinase: pyk (Poly24_08360).

Heme biosynthesis, bacteria, glutamyl-tRNA => coproporphyrin III => heme (module M00926, complete in this genome)
(1) L-Glutamyl-tRNA(Glu) <=> (S)-4-Amino-5-oxopentanoate. L-Glutamyl-tRNA(Glu) + NADPH + H+ <=> (S)-4-Amino-5-oxopentanoate + tRNA(Glu) + NADP+ (R04109, EC 1.2.1.70). Catalysed by glutamyl-tRNA reductase: hemA (Poly24_49930).
(2) (S)-4-Amino-5-oxopentanoate <=> 5-Aminolevulinate. 5-Aminolevulinate <=> (S)-4-Amino-5-oxopentanoate (R02272, EC 5.4.3.8). Catalysed by glutamate-1-semialdehyde 2,1-aminomutase: hemL (Poly24_18670).
(3) 5-Aminolevulinate <=> Porphobilinogen. 2 5-Aminolevulinate <=> Porphobilinogen + 2 H2O (R00036, EC 4.2.1.24). Catalysed by porphobilinogen synthase: hemB (Poly24_07470).
(4) Porphobilinogen <=> Hydroxymethylbilane. 4 Porphobilinogen + H2O <=> Hydroxymethylbilane + 4 Ammonia (R00084, EC 2.5.1.61). Catalysed by hydroxymethylbilane synthase: hemC (Poly24_45810).
(5) Hydroxymethylbilane <=> Uroporphyrinogen III. Hydroxymethylbilane <=> Uroporphyrinogen III + H2O (R03165, EC 4.2.1.75). Catalysed by uroporphyrinogen III methyltransferase / synthase: nasF (Poly24_09160).
(6) Uroporphyrinogen III <=> Coproporphyrinogen III. Uroporphyrinogen III <=> Coproporphyrinogen III + 4 CO2 (R03197, EC 4.1.1.37). Catalysed by uroporphyrinogen decarboxylase: hemE (Poly24_49700).
(7) Coproporphyrinogen III <=> Coproporphyrin III. Coproporphyrinogen III + 3 Oxygen <=> Coproporphyrin III + 3 Hydrogen peroxide (R04178, EC 1.3.3.15). Catalysed by protoporphyrinogen/coproporphyrinogen III oxidase: hemY_1 (Poly24_08080).
